Path2Models BMID000000140923: Fatty acid biosynthesis
Organism: Mycobacterium tuberculosis (strain ATCC 25177 / H37Ra)
48 reactions and 52 genes.
The model assigns no subsystems; reactions are grouped by the KEGG pathway of their KEGG reaction, so a group may be only a fragment of its pathway. Arrows are two-way because the pipeline did not curate directions.

reaction | equation | compartment | EC | gene rule | PMID
Acyl-[acyl-carrier-protein],hydrogen-donor:oxygen oxidoreductase | Oleoyl-[acyl-carrier protein] + 2 H2O + an oxidized electron acceptor <-> Octadecanoyl-[acyl-carrier protein] + AH2 + dioxygen | intracellular | 1.14.19.2 | MRA_0834 or MRA_1105 | -
R07765 | H(+) + NADH(2-) + (2E)-Octadecenoyl-[acp] <-> Octadecanoyl-[acyl-carrier protein] + NAD(+) | intracellular | 1.3.1.93 | MRA_2551 | -
R08163 | stearate + holo-[acyl-carrier protein] <-> Octadecanoyl-[acyl-carrier protein] + H2O | intracellular | 3.1.2.14 | MRA_2551 | -
Butyryl-[acyl-carrier protein]:malonyl-CoA C-acyltransferase(decarboxylating, oxoacyl- and enoyl-reducing) | H(+) + NADH(2-) + But-2-enoyl-[acyl-carrier protein] <-> Butyryl-[acp] + NAD(+) | intracellular | 1.3.1.9, 2.3.1.86 | MRA_2551 | -
butyryl-[acyl-carrier protein]:malonyl-[acyl-carrier-protein] C-acyltransferase (decarboxylating) | CO(2) + 3-Oxohexanoyl-[acp] + holo-[acyl-carrier protein] <-> carboxyacetyl-[acyl-carrier protein] + Butyryl-[acp] | intracellular | 2.3.1.179, 2.3.1.180, 2.3.1.41, 2.3.1.85, 2.3.1.86 | MRA_2551 | -
Butyryl-[acyl-carrier protein]:malonyl-CoA C-acyltransferase(decarboxylating, oxoacyl- and enoyl-reducing and thioester-hydrolysing) | H(+) + But-2-enoyl-[acyl-carrier protein] + NADPH <-> Butyryl-[acp] + NADP(+) | intracellular | 1.3.1.10 | MRA_2551 | -
R07763 | H(+) + 3-Oxostearoyl-[acp] + NADPH <-> 3-Hydroxyoctadecanoyl-[acp] + NADP(+) | intracellular | 1.1.1.100 | MRA_0251 or MRA_0778 or MRA_1358 or MRA_3598 or MRA_2551 | -
R07764 | H2O + (2E)-Octadecenoyl-[acp] <-> 3-Hydroxyoctadecanoyl-[acp] | intracellular | 4.2.1.134 | MRA_2551 | -
(3R)-3-Hydroxypalmitoyl-[acyl-carrier-protein]:NADP+ oxidoreductase | H(+) + 3-oxopalmitoyl-[acyl-carrier protein] + NADPH <-> (3R)-3-Hydroxypalmitoyl-[acyl-carrier protein] + NADP(+) | intracellular | 1.1.1.100, 2.3.1.85, 2.3.1.86 | MRA_0251 or MRA_0778 or MRA_1358 or MRA_3598 or MRA_2551 | -
(3R)-3-Hydroxypalmitoyl-[acyl-carrier-protein] hydro-lyase | H2O + trans-Hexadec-2-enoyl-[acp] <-> (3R)-3-Hydroxypalmitoyl-[acyl-carrier protein] | intracellular | 2.3.1.85, 2.3.1.86, 4.2.1.59, 4.2.1.61 | MRA_2551 | -
(3R)-3-Hydroxytetradecanoyl-[acyl-carrier-protein]:NADP+ oxidoreductase | H(+) + 3-Oxotetradecanoyl-[acp] + NADPH <-> (3R)-3-Hydroxytetradecanoyl-[acyl-carrier protein] + NADP(+) | intracellular | 1.1.1.100, 2.3.1.85, 2.3.1.86 | MRA_0251 or MRA_0778 or MRA_1358 or MRA_3598 or MRA_2551 | -
(3R)-3-Hydroxypalmitoyl-[acyl-carrier-protein] hydro-lyase | H2O + trans-Tetradec-2-enoyl-[acp] <-> (3R)-3-Hydroxytetradecanoyl-[acyl-carrier protein] | intracellular | 2.3.1.85, 2.3.1.86, 4.2.1.59, 4.2.1.61 | MRA_2551 | -
(3R)-3-Hydroxydodecanoyl-[acyl-carrier-protein]:NADP+ oxidoreductase | H(+) + 3-Oxododecanoyl-[acp] + NADPH <-> (R)-3-Hydroxydodecanoyl-[acp] + NADP(+) | intracellular | 1.1.1.100, 2.3.1.85, 2.3.1.86 | MRA_0251 or MRA_0778 or MRA_1358 or MRA_3598 or MRA_2551 | -
(3R)-3-Hydroxybutanoyl-[acyl-carrier-protein] hydro-lyase | H2O + trans-Dodec-2-enoyl-[acp] <-> (R)-3-Hydroxydodecanoyl-[acp] | intracellular | 2.3.1.85, 2.3.1.86, 4.2.1.58, 4.2.1.59, 4.2.1.60, 4.2.1.61 | MRA_2551 | -
(3R)-3-Hydroxydecanoyl-[acyl-carrier-protein]:NADP+ oxidoreductase | H(+) + 3-Oxodecanoyl-[acp] + NADPH <-> (3R)-3-Hydroxydecanoyl-[acyl-carrier protein] + NADP(+) | intracellular | 1.1.1.100, 2.3.1.85, 2.3.1.86 | MRA_0251 or MRA_0778 or MRA_1358 or MRA_3598 or MRA_2551 | -
(3R)-3-Hydroxybutanoyl-[acyl-carrier-protein] hydro-lyase | H2O + trans-Dec-2-enoyl-[acp] <-> (3R)-3-Hydroxydecanoyl-[acyl-carrier protein] | intracellular | 2.3.1.85, 2.3.1.86, 4.2.1.58, 4.2.1.59, 4.2.1.60, 4.2.1.61 | MRA_2551 | -
(3R)-3-Hydroxyoctanoyl-[acyl-carrier-protein]:NADP+ oxidoreductase | H(+) + 3-Oxooctanoyl-[acp] + NADPH <-> (3R)-3-Hydroxyoctanoyl-[acyl-carrier protein] + NADP(+) | intracellular | 1.1.1.100, 2.3.1.85, 2.3.1.86 | MRA_0251 or MRA_0778 or MRA_1358 or MRA_3598 or MRA_2551 | -
(3R)-3-Hydroxybutanoyl-[acyl-carrier-protein] hydro-lyase | H2O + trans-Oct-2-enoyl-[acp] <-> (3R)-3-Hydroxyoctanoyl-[acyl-carrier protein] | intracellular | 2.3.1.85, 2.3.1.86, 4.2.1.58, 4.2.1.59, 4.2.1.61 | MRA_2551 | -
(3R)-3-Hydroxyhexanoyl-[acyl-carrier-protein]:NADP+ oxidoreductase | H(+) + 3-Oxohexanoyl-[acp] + NADPH <-> (R)-3-Hydroxyhexanoyl-[acp] + NADP(+) | intracellular | 1.1.1.100, 2.3.1.85, 2.3.1.86 | MRA_0251 or MRA_0778 or MRA_1358 or MRA_3598 or MRA_2551 | -
(3R)-3-Hydroxybutanoyl-[acyl-carrier-protein] hydro-lyase | H2O + trans-Hex-2-enoyl-[acp] <-> (R)-3-Hydroxyhexanoyl-[acp] | intracellular | 2.3.1.85, 2.3.1.86, 4.2.1.58, 4.2.1.59 | MRA_2551 | -
(3R)-3-Hydroxybutanoyl-[acyl-carrier protein]:NADP+ oxidoreductase | H(+) + acetoacetyl-[acyl-carrier protein] + NADPH <-> NADP(+) + (3R)-3-Hydroxybutanoyl-[acyl-carrier protein] | intracellular | 1.1.1.100, 2.3.1.85, 2.3.1.86 | MRA_0251 or MRA_0778 or MRA_1358 or MRA_3598 or MRA_2551 | -
(3R)-3-Hydroxybutanoyl-[acyl-carrier-protein] hydro-lyase | H2O + But-2-enoyl-[acyl-carrier protein] <-> (3R)-3-Hydroxybutanoyl-[acyl-carrier protein] | intracellular | 4.2.1.58, 4.2.1.59 | MRA_2551 | -
Hexadecanoyl-[acyl-carrier protein:malonyl-CoA C-acyltransferase(decarboxylating, oxoacyl- and enoyl-reducing and thioester-hydrolysing) | H(+) + trans-Hexadec-2-enoyl-[acp] + NADPH <-> NADP(+) + palmitoyl-[acyl-carrier protein] | intracellular | 1.3.1.10, 2.3.1.85 | MRA_2551 | -
R08161 | 2 H2O + an oxidized electron acceptor + Hexadecenoyl-[acyl-carrier protein] <-> AH2 + dioxygen + palmitoyl-[acyl-carrier protein] | intracellular | 1.14.19.2 | MRA_0834 or MRA_1105 | -
Hexadecanoyl-[acyl-carrier protein]:malonyl-CoA C-acyltransferase(decarboxylating, oxoacyl- and enoyl-reducing) | H(+) + NADH(2-) + trans-Hexadec-2-enoyl-[acp] <-> NAD(+) + palmitoyl-[acyl-carrier protein] | intracellular | 1.3.1.9, 2.3.1.86 | MRA_2551 | -
R07762 | CO(2) + 3-Oxostearoyl-[acp] + holo-[acyl-carrier protein] <-> carboxyacetyl-[acyl-carrier protein] + palmitoyl-[acyl-carrier protein] | intracellular | 2.3.1.179, 2.3.1.199, 2.3.1.41 | MRA_2551 | -
Oleoyl-[acyl-carrier protein] hydrolase | H2O + palmitoyl-[acyl-carrier protein] <-> H(+) + palmitate + holo-[acyl-carrier protein] | intracellular | 2.3.1.85, 3.1.2.14 | MRA_2551 | -
Malonyl-CoA:[acyl-carrier-protein] S-malonyltransferase | CoA + carboxyacetyl-[acyl-carrier protein] <-> malonyl-CoA(5-) + holo-[acyl-carrier protein] | intracellular | 2.3.1.0, 2.3.1.39, 2.3.1.85, 2.3.1.86 | MRA_0660 or MRA_2263 | -
acetyl-CoA:[acyl-carrier-protein] S-acetyltransferase | CoA + acetyl-[acyl-carrier protein] <-> acetyl-CoA(4-) + holo-[acyl-carrier protein] | intracellular | 2.3.1.179, 2.3.1.180, 2.3.1.38, 2.3.1.41, 2.3.1.85, 2.3.1.86 | MRA_2551 or MetaCyc_GJ8N_2638_MONOMER or MetaCyc_GJ8N_3873_MONOMER or MetaCyc_GJ8N_107_MONOMER or MetaCyc_GJ8N_129_MONOMER or MetaCyc_GJ8N_176_MONOMER or MetaCyc_GJ8N_224_MONOMER or MetaCyc_GJ8N_281_MONOMER or MetaCyc_GJ8N_416_MONOMER or MetaCyc_GJ8N_567_MONOMER or MetaCyc_GJ8N_1053_MONOMER or MetaCyc_GJ8N_1103_MONOMER or MetaCyc_GJ8N_1232_MONOMER or MetaCyc_GJ8N_1240_MONOMER or MetaCyc_GJ8N_1253_MONOMER or MetaCyc_GJ8N_1398_MONOMER or MetaCyc_GJ8N_1483_MONOMER or MetaCyc_GJ8N_1582_MONOMER or MetaCyc_GJ8N_1590_MONOMER or MetaCyc_GJ8N_1746_MONOMER or MetaCyc_GJ8N_1816_MONOMER or MetaCyc_GJ8N_2000_MONOMER or MetaCyc_GJ8N_2616_MONOMER or MetaCyc_GJ8N_3057_MONOMER or MetaCyc_GJ8N_3068_MONOMER or MetaCyc_GJ8N_3076_MONOMER or MetaCyc_GJ8N_3078_MONOMER or MetaCyc_GJ8N_3656_MONOMER or MetaCyc_GJ8N_3664_MONOMER or MetaCyc_GJ8N_3710_MONOMER or MetaCyc_GJ8N_3962_MONOMER or MetaCyc_GJ8N_3987_MONOMER | -
Acyl-[acyl-carrier-protein]:malonyl-[acyl-carrier-protein] C-acyltransferase (decarboxylating) | acetyl-[acyl-carrier protein] + carboxyacetyl-[acyl-carrier protein] <-> acetoacetyl-[acyl-carrier protein] + CO(2) + holo-[acyl-carrier protein] | intracellular | 2.3.1.179, 2.3.1.180, 2.3.1.41, 2.3.1.85, 2.3.1.86 | MRA_2551 | -
hexanoyl-[acyl-carrier protein]:malonyl-[acyl-carrier-protein] C-acyltransferase (decarboxylating) | CO(2) + 3-Oxooctanoyl-[acp] + holo-[acyl-carrier protein] <-> carboxyacetyl-[acyl-carrier protein] + Hexanoyl-[acp] | intracellular | 2.3.1.179, 2.3.1.180, 2.3.1.41, 2.3.1.85, 2.3.1.86 | MRA_2551 | -
Hexanoyl-[acyl-carrier protein]:malonyl-CoA C-acyltransferase(decarboxylating, oxoacyl- and enoyl-reducing) | H(+) + NADH(2-) + trans-Hex-2-enoyl-[acp] <-> Hexanoyl-[acp] + NAD(+) | intracellular | 1.3.1.9, 2.3.1.86 | MRA_2551 | -
Hexanoyl-[acyl-carrier protein]:oxoacyl- and enoyl-reducing and thioester-hydrolysing) | H(+) + trans-Hex-2-enoyl-[acp] + NADPH <-> Hexanoyl-[acp] + NADP(+) | intracellular | 1.3.1.10, 2.3.1.85 | MRA_2551 | -
Tetradecanoyl-[acyl-carrier protein]:malonyl-CoA C-acyltransferase(decarboxylating, oxoacyl- and enoyl-reducing and thioester-hydrolysing) | H(+) + trans-Tetradec-2-enoyl-[acp] + NADPH <-> NADP(+) + myristoyl-[acyl-carrier protein] | intracellular | 1.3.1.10, 2.3.1.85 | MRA_2551 | -
Tetradecanoyl-[acyl-carrier protein]:malonyl-[acyl-carrier-protein] C-acyltransferase (decarboxylating) | CO(2) + 3-oxopalmitoyl-[acyl-carrier protein] + holo-[acyl-carrier protein] <-> carboxyacetyl-[acyl-carrier protein] + myristoyl-[acyl-carrier protein] | intracellular | 2.3.1.179, 2.3.1.180, 2.3.1.41, 2.3.1.85, 2.3.1.86 | MRA_2551 | -
Octanoyl-[acyl-carrier protein]:malonyl-[acyl-carrier-protein] C-acyltransferase (decarboxylating) | CO(2) + 3-Oxodecanoyl-[acp] + holo-[acyl-carrier protein] <-> carboxyacetyl-[acyl-carrier protein] + octanoyl-[acyl-carrier protein] | intracellular | 2.3.1.179, 2.3.1.180, 2.3.1.41, 2.3.1.85, 2.3.1.86 | MRA_2551 | -
Decanoyl-[acyl-carrier protein]:malonyl-[acyl-carrier-protein] C-acyltransferase (decarboxylating) | CO(2) + 3-Oxododecanoyl-[acp] + holo-[acyl-carrier protein] <-> decanoyl-[acyl-carrier protein] + carboxyacetyl-[acyl-carrier protein] | intracellular | 2.3.1.179, 2.3.1.180, 2.3.1.41, 2.3.1.85, 2.3.1.86 | MRA_2551 | -
Decanoyl-[acyl-carrier protein]:malonyl-CoA C-acyltransferase(decarboxylating, oxoacyl- and enoyl-reducing) | H(+) + NADH(2-) + trans-Dec-2-enoyl-[acp] <-> decanoyl-[acyl-carrier protein] + NAD(+) | intracellular | 1.3.1.9, 2.3.1.86 | MRA_2551 | -
Decanoyl-[acyl-carrier protein]:malonyl-CoA C-acyltransferase(decarboxylating, oxoacyl- and enoyl-reducing and thioester-hydrolysing) | H(+) + trans-Dec-2-enoyl-[acp] + NADPH <-> decanoyl-[acyl-carrier protein] + NADP(+) | intracellular | 1.3.1.10, 2.3.1.85 | MRA_2551 | -
Dodecanoyl-[acyl-carrier protein]: malonyl-CoA C-acyltransferase(decarboxylating, oxoacyl- and enoyl-reducing and thioester-hydrolysing) | H(+) + trans-Dodec-2-enoyl-[acp] + NADPH <-> NADP(+) + a dodecanoyl-[acp] | intracellular | 1.3.1.10, 2.3.1.85 | MRA_2551 | -
dodecanoyl-[acyl-carrier-protein]:malonyl-[acyl-carrier-protein] C-acyltransferase (decarboxylating) | CO(2) + 3-Oxotetradecanoyl-[acp] + holo-[acyl-carrier protein] <-> carboxyacetyl-[acyl-carrier protein] + a dodecanoyl-[acp] | intracellular | 2.3.1.179, 2.3.1.180, 2.3.1.41, 2.3.1.85, 2.3.1.86 | MRA_2551 | -
Dodecanoyl-[acyl-carrier protein]:malonyl-CoA C-acyltransferase(decarboxylating, oxoacyl- and enoyl-reducing) | H(+) + NADH(2-) + trans-Dodec-2-enoyl-[acp] <-> a dodecanoyl-[acp] + NAD(+) | intracellular | 1.3.1.9, 2.3.1.86 | MRA_2551 | -
Dodecanoyl-[acyl-carrier-protein] hydrolase | H2O + a dodecanoyl-[acp] <-> H(+) + laurate + holo-[acyl-carrier protein] | intracellular | 3.1.2.14, 3.1.2.21 | - | -
Octanoyl-[acyl-carrier protein]:malonyl-CoA C-acyltransferase(decarboxylating, oxoacyl- and enoyl-reducing) | H(+) + NADH(2-) + trans-Oct-2-enoyl-[acp] <-> NAD(+) + octanoyl-[acyl-carrier protein] | intracellular | 1.3.1.9, 2.3.1.86 | MRA_2551 | -
Tetradecanoyl-[acyl-carrier protein]:malonyl-CoA C-acyltransferase(decarboxylating, oxoacyl- and enoyl-reducing) | H(+) + NADH(2-) + trans-Tetradec-2-enoyl-[acp] <-> myristoyl-[acyl-carrier protein] + NAD(+) | intracellular | 1.3.1.9, 2.3.1.86 | MRA_2551 | -
Octanoyl-[acyl-carrier protein]:malonyl-CoA C-acyltransferase(decarboxylating, oxoacyl- and enoyl-reducing and thioester-hydrolysing) | H(+) + trans-Oct-2-enoyl-[acp] + NADPH <-> NADP(+) + octanoyl-[acyl-carrier protein] | intracellular | 1.3.1.10, 2.3.1.85 | MRA_2551 | -
Acetyl-CoA:carbon-dioxide ligase (ADP-forming) | H(+) + malonyl-CoA(5-) + ADP + phosphate <-> acetyl-CoA(4-) + ATP + bicarbonate | intracellular | 6.4.1.2 | MRA_0911 or MRA_2527 or MRA_3326 | -
Palmitate:CoA ligase (AMP-forming) | diphosphate(3-) + AMP + palmitoyl-CoA <-> palmitate + CoA + ATP | intracellular | 6.2.1.12, 6.2.1.3 | MRA_2202 or MetaCyc_GJ8N_41_MONOMER or MetaCyc_GJ8N_885_MONOMER or MetaCyc_GJ8N_1610_MONOMER or MetaCyc_GJ8N_1611_MONOMER or MetaCyc_GJ8N_2271_MONOMER or MetaCyc_GJ8N_2706_MONOMER or MetaCyc_GJ8N_3227_MONOMER or MetaCyc_GJ8N_3662_MONOMER | -

Genes: MRA_0834, MRA_1105, MRA_0251, MRA_0778, MRA_1358, MRA_3598, MRA_2551, MRA_0660, MRA_2263, MetaCyc_GJ8N_2638_MONOMER, MetaCyc_GJ8N_3873_MONOMER, MetaCyc_GJ8N_107_MONOMER, MetaCyc_GJ8N_129_MONOMER, MetaCyc_GJ8N_176_MONOMER, MetaCyc_GJ8N_224_MONOMER, MetaCyc_GJ8N_281_MONOMER, MetaCyc_GJ8N_416_MONOMER, MetaCyc_GJ8N_567_MONOMER, MetaCyc_GJ8N_1053_MONOMER, MetaCyc_GJ8N_1103_MONOMER, MetaCyc_GJ8N_1232_MONOMER, MetaCyc_GJ8N_1240_MONOMER, MetaCyc_GJ8N_1253_MONOMER, MetaCyc_GJ8N_1398_MONOMER, MetaCyc_GJ8N_1483_MONOMER, MetaCyc_GJ8N_1582_MONOMER, MetaCyc_GJ8N_1590_MONOMER, MetaCyc_GJ8N_1746_MONOMER, MetaCyc_GJ8N_1816_MONOMER, MetaCyc_GJ8N_2000_MONOMER, MetaCyc_GJ8N_2616_MONOMER, MetaCyc_GJ8N_3057_MONOMER, MetaCyc_GJ8N_3068_MONOMER, MetaCyc_GJ8N_3076_MONOMER, MetaCyc_GJ8N_3078_MONOMER, MetaCyc_GJ8N_3656_MONOMER, MetaCyc_GJ8N_3664_MONOMER, MetaCyc_GJ8N_3710_MONOMER, MetaCyc_GJ8N_3962_MONOMER, MetaCyc_GJ8N_3987_MONOMER, MRA_2202, MetaCyc_GJ8N_41_MONOMER, MetaCyc_GJ8N_885_MONOMER, MetaCyc_GJ8N_1610_MONOMER, MetaCyc_GJ8N_1611_MONOMER, MetaCyc_GJ8N_2271_MONOMER, MetaCyc_GJ8N_2706_MONOMER, MetaCyc_GJ8N_3227_MONOMER, MetaCyc_GJ8N_3662_MONOMER, MRA_0911, MRA_2527, MRA_3326